Pathway: Biosynthesis of amino acids - Aequorivita iocasae
KEGG pathway aic01230
Organism: Aequorivita iocasae (Prokaryotes > Bacteria > Bacteroidota > Aequorivita)
Genes are placed on KEGG's reference pathway by orthology. The organism may not use every step.
Class: Pathway map

Histidine biosynthesis, PRPP => histidine (module M00026, complete in this genome)
(1) 5-Phospho-alpha-D-ribose 1-diphosphate => 1-(5-Phospho-D-ribosyl)-ATP. 1-(5-Phospho-D-ribosyl)-ATP + Diphosphate <=> ATP + 5-Phospho-alpha-D-ribose 1-diphosphate (R01071, EC 2.4.2.17). Catalysed by ATP phosphoribosyltransferase: JK629_12420.
(2) 1-(5-Phospho-D-ribosyl)-ATP => Phosphoribosyl-AMP. 1-(5-Phospho-D-ribosyl)-ATP + H2O <=> Phosphoribosyl-AMP + Diphosphate (R04035, EC 3.6.1.31). Catalysed by phosphoribosyl-AMP cyclohydrolase / phosphoribosyl-ATP pyrophosphohydrolase: JK629_12460.
(3) Phosphoribosyl-AMP => 5-(5-Phospho-D-ribosylaminoformimino)-1-(5-phosphoribosyl)-imidazole-4-carboxamide. Phosphoribosyl-AMP + H2O <=> 5-(5-Phospho-D-ribosylaminoformimino)-1-(5-phosphoribosyl)-imidazole-4-carboxamide (R04037, EC 3.5.4.19). Catalysed by phosphoribosyl-AMP cyclohydrolase / phosphoribosyl-ATP pyrophosphohydrolase: JK629_12460.
(4) 5-(5-Phospho-D-ribosylaminoformimino)-1-(5-phosphoribosyl)-imidazole-4-carboxamide <=> N-(5'-Phospho-D-1'-ribulosylformimino)-5-amino-1-(5''-phospho-D-ribosyl)-4-imidazolecarboxamide (R04640, EC 5.3.1.16). Catalysed by phosphoribosylformimino-5-aminoimidazole carboxamide ribotide isomerase: hisA (JK629_12445).
(5) N-(5'-Phospho-D-1'-ribulosylformimino)-5-amino-1-(5''-phospho-D-ribosyl)-4-imidazolecarboxamide => D-erythro-1-(Imidazol-4-yl)glycerol 3-phosphate. N-(5'-Phospho-D-1'-ribulosylformimino)-5-amino-1-(5''-phospho-D-ribosyl)-4-imidazolecarboxamide + L-Glutamine <=> D-erythro-1-(Imidazol-4-yl)glycerol 3-phosphate + 1-(5'-Phosphoribosyl)-5-amino-4-imidazolecarboxamide + L-Glutamate (R04558, EC 4.3.2.10). Catalysed by imidazole glycerol-phosphate synthase subunit HisF: hisF (JK629_12455); imidazole glycerol-phosphate synthase subunit HisH: hisH (JK629_12440).
(6) D-erythro-1-(Imidazol-4-yl)glycerol 3-phosphate => 3-(Imidazol-4-yl)-2-oxopropyl phosphate. D-erythro-1-(Imidazol-4-yl)glycerol 3-phosphate <=> 3-(Imidazol-4-yl)-2-oxopropyl phosphate + H2O (R03457, EC 4.2.1.19). Catalysed by imidazoleglycerol-phosphate dehydratase / histidinol-phosphatase: hisB (JK629_12435).
(7) 3-(Imidazol-4-yl)-2-oxopropyl phosphate => L-Histidinol phosphate. L-Histidinol phosphate + 2-Oxoglutarate <=> 3-(Imidazol-4-yl)-2-oxopropyl phosphate + L-Glutamate (R03243, EC 2.6.1.9). Catalysed by histidinol-phosphate aminotransferase: hisC (JK629_12430).
(8) L-Histidinol phosphate => L-Histidinol. L-Histidinol phosphate + H2O <=> L-Histidinol + Orthophosphate (R03013, EC 3.1.3.15). Catalysed by imidazoleglycerol-phosphate dehydratase / histidinol-phosphatase: hisB.
(9) L-Histidinol => L-Histidinal. L-Histidinol + NAD+ <=> L-Histidinal + NADH + H+ (R03012, EC 1.1.1.23). Catalysed by histidinol dehydrogenase: hisD (JK629_12425).
(10) L-Histidinal => L-Histidine. L-Histidinal + H2O + NAD+ <=> L-Histidine + NADH + H+ (R01163, EC 1.1.1.23). Catalysed by histidinol dehydrogenase: hisD.

Glycolysis, core module involving three-carbon compounds (module M00002, complete in this genome)
(1) Glycerone phosphate <=> D-Glyceraldehyde 3-phosphate. D-Glyceraldehyde 3-phosphate <=> Glycerone phosphate (R01015, EC 5.3.1.1). Catalysed by triosephosphate isomerase (TIM): JK629_01110.
(2) D-Glyceraldehyde 3-phosphate <=> 3-Phospho-D-glyceroyl phosphate. D-Glyceraldehyde 3-phosphate + Orthophosphate + NAD+ <=> 3-Phospho-D-glyceroyl phosphate + NADH + H+ (R01061, EC 1.2.1.12, 1.2.1.59). Catalysed by glyceraldehyde 3-phosphate dehydrogenase (phosphorylating): gap (JK629_01280), JK629_10295, gap (JK629_11155); glyceraldehyde-3-phosphate dehydrogenase (NAD(P)+) (phosphorylating): JK629_07220. Alternatively: D-Glyceraldehyde 3-phosphate + Orthophosphate + NADP+ <=> 3-Phospho-D-glyceroyl phosphate + NADPH + H+ (R01063, EC 1.2.1.59). Catalysed by glyceraldehyde-3-phosphate dehydrogenase (NAD(P)+) (phosphorylating): JK629_07220.
(3) 3-Phospho-D-glyceroyl phosphate <=> 3-Phospho-D-glycerate. ATP + 3-Phospho-D-glycerate <=> ADP + 3-Phospho-D-glyceroyl phosphate (R01512, EC 2.7.2.3). Catalysed by phosphoglycerate kinase: JK629_04940.
(4) 3-Phospho-D-glycerate <=> 2-Phospho-D-glycerate. 2-Phospho-D-glycerate <=> 3-Phospho-D-glycerate (R01518, EC 5.4.2.12). Catalysed by 2,3-bisphosphoglycerate-independent phosphoglycerate mutase: JK629_01440.
(5) 2-Phospho-D-glycerate <=> Phosphoenolpyruvate. 2-Phospho-D-glycerate <=> Phosphoenolpyruvate + H2O (R00658, EC 4.2.1.11). Catalysed by enolase 1/2/3: eno (JK629_08765).
(6) Phosphoenolpyruvate => Pyruvate. ATP + Pyruvate <=> ADP + Phosphoenolpyruvate (R00200, EC 2.7.1.40). Catalysed by pyruvate kinase: pyk (JK629_05410).

Tryptophan biosynthesis, chorismate => tryptophan (module M00023, complete in this genome)
(1) Chorismate => Anthranilate. Chorismate + Ammonia <=> Anthranilate + Pyruvate + H2O (R00985, EC 4.1.3.27). Catalysed by anthranilate synthase component I: JK629_02225; anthranilate synthase component II: JK629_02230. Alternatively: Chorismate + L-Glutamine <=> Anthranilate + Pyruvate + L-Glutamate (R00986, EC 4.1.3.27). Catalysed by anthranilate synthase component I: JK629_02225; anthranilate synthase component II: JK629_02230.
(2) Anthranilate => N-(5-Phospho-D-ribosyl)anthranilate. N-(5-Phospho-D-ribosyl)anthranilate + Diphosphate <=> Anthranilate + 5-Phospho-alpha-D-ribose 1-diphosphate (R01073, EC 2.4.2.18). Catalysed by anthranilate phosphoribosyltransferase: trpD (JK629_02235).
(3) N-(5-Phospho-D-ribosyl)anthranilate <=> 1-(2-Carboxyphenylamino)-1-deoxy-D-ribulose 5-phosphate (R03509, EC 5.3.1.24). Catalysed by phosphoribosylanthranilate isomerase: JK629_02245.
(4) 1-(2-Carboxyphenylamino)-1-deoxy-D-ribulose 5-phosphate => Indoleglycerol phosphate. 1-(2-Carboxyphenylamino)-1-deoxy-D-ribulose 5-phosphate <=> Indoleglycerol phosphate + CO2 + H2O (R03508, EC 4.1.1.48). Catalysed by indole-3-glycerol phosphate synthase: trpC (JK629_02240).
(5) Indoleglycerol phosphate => L-Tryptophan. L-Serine + Indoleglycerol phosphate <=> L-Tryptophan + D-Glyceraldehyde 3-phosphate + H2O (R02722, EC 4.2.1.20). Catalysed by tryptophan synthase alpha chain: JK629_02255; tryptophan synthase beta chain: trpB (JK629_02250).

Pentose phosphate pathway, non-oxidative phase, fructose-6P => ribose-5P (module M00007, complete in this genome)
(1) D-Fructose 6-phosphate + D-Glyceraldehyde 3-phosphate <=> D-Erythrose 4-phosphate + D-Xylulose 5-phosphate (R01067, EC 2.2.1.1). Catalysed by transketolase: JK629_10145, JK629_10150.
(2) D-Erythrose 4-phosphate + D-Fructose 6-phosphate <=> Sedoheptulose 7-phosphate + D-Glyceraldehyde 3-phosphate. Sedoheptulose 7-phosphate + D-Glyceraldehyde 3-phosphate <=> D-Erythrose 4-phosphate + D-Fructose 6-phosphate (R08575, EC 2.2.1.2). Catalysed by transaldolase: fsa (JK629_15130).
(3) Sedoheptulose 7-phosphate + D-Glyceraldehyde 3-phosphate <=> D-Ribose 5-phosphate + D-Xylulose 5-phosphate (R01641, EC 2.2.1.1). Catalysed by transketolase: JK629_10145, JK629_10150.
(4) D-Xylulose 5-phosphate <=> D-Ribulose 5-phosphate. D-Ribulose 5-phosphate <=> D-Xylulose 5-phosphate (R01529, EC 5.1.3.1). Catalysed by ribulose-phosphate 3-epimerase: JK629_01675.
(5) D-Ribulose 5-phosphate <=> D-Ribose 5-phosphate. D-Ribose 5-phosphate <=> D-Ribulose 5-phosphate (R01056, EC 5.3.1.6). Catalysed by ribose 5-phosphate isomerase B: rpiB (JK629_05040).

Citrate cycle, first carbon oxidation, oxaloacetate => 2-oxoglutarate (module M00010, complete in this genome)
(1) Oxaloacetate + Acetyl-CoA => Citrate. Citrate + CoA <=> Acetyl-CoA + H2O + Oxaloacetate (R00351, EC 2.3.3.1). Catalysed by citrate synthase: JK629_08770.
(2) Citrate => Isocitrate. Citrate <=> cis-Aconitate + H2O (R01325, EC 4.2.1.3). Catalysed by aconitate hydratase: acnA (JK629_07470), JK629_10075. Then: Isocitrate <=> cis-Aconitate + H2O (R01900, EC 4.2.1.3). Catalysed by aconitate hydratase: acnA, JK629_10075. Alternatively: Citrate <=> Isocitrate (R01324, EC 4.2.1.3). Catalysed by aconitate hydratase: acnA, JK629_10075.
(3) Isocitrate => 2-Oxoglutarate. Isocitrate + NADP+ <=> Oxalosuccinate + NADPH + H+ (R01899, EC 1.1.1.42). Catalysed by isocitrate dehydrogenase: JK629_10250. Then: Oxalosuccinate <=> 2-Oxoglutarate + CO2 (R00268, EC 1.1.1.42). Catalysed by isocitrate dehydrogenase: JK629_10250. Alternatively: Isocitrate + NADP+ <=> 2-Oxoglutarate + CO2 + NADPH + H+ (R00267, EC 1.1.1.42). Catalysed by isocitrate dehydrogenase: JK629_10250.

Lysine biosynthesis, succinyl-DAP pathway, aspartate => lysine (module M00016, partly present)
(1) L-Aspartate => 4-Phospho-L-aspartate. ATP + L-Aspartate <=> ADP + 4-Phospho-L-aspartate (R00480, EC 2.7.2.4). Catalysed by aspartate kinase: JK629_04670.
(2) 4-Phospho-L-aspartate => L-Aspartate 4-semialdehyde. L-Aspartate 4-semialdehyde + Orthophosphate + NADP+ <=> 4-Phospho-L-aspartate + NADPH + H+ (R02291, EC 1.2.1.11). Catalysed by aspartate-semialdehyde dehydrogenase: JK629_05570.
(3) L-Aspartate 4-semialdehyde => (2S,4S)-4-Hydroxy-2,3,4,5-tetrahydrodipicolinate. L-Aspartate 4-semialdehyde + Pyruvate <=> (2S,4S)-4-Hydroxy-2,3,4,5-tetrahydrodipicolinate + H2O (R10147, EC 4.3.3.7). Catalysed by 4-hydroxy-tetrahydrodipicolinate synthase: JK629_15375.
(4) (2S,4S)-4-Hydroxy-2,3,4,5-tetrahydrodipicolinate => 2,3,4,5-Tetrahydrodipicolinate. 2,3,4,5-Tetrahydrodipicolinate + NAD+ + H2O <=> (2S,4S)-4-Hydroxy-2,3,4,5-tetrahydrodipicolinate + NADH + H+ (R04198, EC 1.17.1.8). Catalysed by 4-hydroxy-tetrahydrodipicolinate reductase: dapB (JK629_10445). Alternatively: 2,3,4,5-Tetrahydrodipicolinate + NADP+ + H2O <=> (2S,4S)-4-Hydroxy-2,3,4,5-tetrahydrodipicolinate + NADPH + H+ (R04199, EC 1.17.1.8). Catalysed by 4-hydroxy-tetrahydrodipicolinate reductase: dapB.
(5) 2,3,4,5-Tetrahydrodipicolinate => N-Succinyl-2-L-amino-6-oxoheptanedioate. Succinyl-CoA + 2,3,4,5-Tetrahydrodipicolinate + H2O <=> CoA + N-Succinyl-2-L-amino-6-oxoheptanedioate (R04365, EC 2.3.1.117). Catalysed by 2,3,4,5-tetrahydropyridine-2,6-dicarboxylate N-succinyltransferase: JK629_00295.
(6) N-Succinyl-2-L-amino-6-oxoheptanedioate => N-Succinyl-LL-2,6-diaminoheptanedioate. N-Succinyl-LL-2,6-diaminoheptanedioate + 2-Oxoglutarate <=> N-Succinyl-2-L-amino-6-oxoheptanedioate + L-Glutamate (R04475, EC 2.6.1.17). Catalysed by acetylornithine/N-succinyldiaminopimelate aminotransferase: JK629_00245.
(7) N-Succinyl-LL-2,6-diaminoheptanedioate => LL-2,6-Diaminoheptanedioate. Reaction R02734. No gene is listed for this step.
(8) LL-2,6-Diaminoheptanedioate <=> meso-2,6-Diaminoheptanedioate (R02735, EC 5.1.1.7). Catalysed by diaminopimelate epimerase: JK629_10305.
(9) meso-2,6-Diaminoheptanedioate => L-Lysine. meso-2,6-Diaminoheptanedioate <=> L-Lysine + CO2 (R00451, EC 4.1.1.20). Catalysed by diaminopimelate decarboxylase: lysA (JK629_09775).

Shikimate pathway, phosphoenolpyruvate + erythrose-4P => chorismate (module M00022, partly present)
(1) Phosphoenolpyruvate + D-Erythrose 4-phosphate => 2-Dehydro-3-deoxy-D-arabino-heptonate 7-phosphate. Reaction R01826. No gene is listed for this step.
(2) 2-Dehydro-3-deoxy-D-arabino-heptonate 7-phosphate => 3-Dehydroquinate. 2-Dehydro-3-deoxy-D-arabino-heptonate 7-phosphate <=> 3-Dehydroquinate + Orthophosphate (R03083, EC 4.2.3.4). Catalysed by 3-dehydroquinate synthase: aroB (JK629_12315).
(3) 3-Dehydroquinate => 3-Dehydroshikimate. 3-Dehydroquinate <=> 3-Dehydroshikimate + H2O (R03084, EC 4.2.1.10). Catalysed by 3-dehydroquinate dehydratase II: aroQ (JK629_12205).
(4) 3-Dehydroshikimate => Shikimate. Reaction R02413. No gene is listed for this step.
(5) Shikimate => Shikimate 3-phosphate. ATP + Shikimate <=> ADP + Shikimate 3-phosphate (R02412, EC 2.7.1.71). Catalysed by shikimate kinase: JK629_10125.
(6) Shikimate 3-phosphate => 5-O-(1-Carboxyvinyl)-3-phosphoshikimate. Phosphoenolpyruvate + Shikimate 3-phosphate <=> Orthophosphate + 5-O-(1-Carboxyvinyl)-3-phosphoshikimate (R03460, EC 2.5.1.19). Catalysed by 3-phosphoshikimate 1-carboxyvinyltransferase: JK629_08370.
(7) 5-O-(1-Carboxyvinyl)-3-phosphoshikimate => Chorismate. 5-O-(1-Carboxyvinyl)-3-phosphoshikimate <=> Chorismate + Orthophosphate (R01714, EC 4.2.3.5). Catalysed by chorismate synthase: aroC (JK629_12890).

Serine biosynthesis, glycerate-3P => serine (module M00020, partly present)
(1) 3-Phospho-D-glycerate <=> 3-Phosphonooxypyruvate. 3-Phospho-D-glycerate + NAD+ <=> 3-Phosphonooxypyruvate + NADH + H+ (R01513, EC 1.1.1.95). Catalysed by D-3-phosphoglycerate dehydrogenase / 2-oxoglutarate reductase: JK629_04705, JK629_13490.
(2) 3-Phosphonooxypyruvate <=> O-Phospho-L-serine. O-Phospho-L-serine + 2-Oxoglutarate <=> 3-Phosphonooxypyruvate + L-Glutamate (R04173, EC 2.6.1.52). Catalysed by phosphoserine aminotransferase: serC (JK629_13485).
(3) O-Phospho-L-serine => L-Serine. Reaction R00582. No gene is listed for this step.

Cysteine biosynthesis, homocysteine + serine => cysteine (module M00338, partly present)
(1) L-Serine + L-Homocysteine => L-Cystathionine. L-Serine + L-Homocysteine <=> L-Cystathionine + H2O (R01290, EC 4.2.1.22). Catalysed by cystathionine beta-synthase: JK629_09315, JK629_13645.
(2) L-Cystathionine => L-Cysteine. L-Cystathionine + H2O <=> L-Cysteine + Ammonia + 2-Oxobutanoate (R01001, EC 4.4.1.1). Catalysed by cystathionine gamma-lyase / homocysteine desulfhydrase: JK629_00045.

Formaldehyde assimilation, ribulose monophosphate pathway (module M00345, partly present)
(1) D-Ribulose 5-phosphate + Formaldehyde <=> D-arabino-Hex-3-ulose 6-phosphate. Reaction R05338. No gene is listed for this step.
(2) D-arabino-Hex-3-ulose 6-phosphate <=> D-Fructose 6-phosphate. Reaction R05339. No gene is listed for this step.
(3) D-Fructose 6-phosphate <=> D-Fructose 1,6-bisphosphate. ATP + D-Fructose 6-phosphate <=> ADP + D-Fructose 1,6-bisphosphate (R00756, EC 2.7.1.11). Catalysed by 6-phosphofructokinase 1: JK629_07205, pfkA (JK629_11150).
(4) D-Fructose 1,6-bisphosphate <=> D-Glyceraldehyde 3-phosphate. D-Fructose 1,6-bisphosphate <=> Glycerone phosphate + D-Glyceraldehyde 3-phosphate (R01068, EC 4.1.2.13). Catalysed by fructose-bisphosphate aldolase, class II: fbaA (JK629_01620); fructose-bisphosphate aldolase, class I: JK629_07215.

Further reactions
3-Methyl-2-oxobutanoic acid <=> L-Valine. L-Valine + 2-Oxoglutarate <=> 3-Methyl-2-oxobutanoic acid + L-Glutamate (R01214, EC 2.6.1.42). Catalysed by branched-chain amino acid aminotransferase: JK629_00935, JK629_03735, JK629_14815.
(S)-3-Methyl-2-oxopentanoic acid <=> L-Isoleucine. L-Isoleucine + 2-Oxoglutarate <=> (S)-3-Methyl-2-oxopentanoic acid + L-Glutamate (R02199, EC 2.6.1.42). Catalysed by branched-chain amino acid aminotransferase: JK629_00935, JK629_03735, JK629_14815.
L-Cystathionine => L-Homocysteine. L-Cystathionine + H2O <=> L-Homocysteine + Ammonia + Pyruvate (R01286, EC 4.4.1.13). Catalysed by cysteine-S-conjugate beta-lyase: JK629_05630, JK629_08270.
L-Homocysteine => L-Methionine. 5-Methyltetrahydrofolate + L-Homocysteine <=> Tetrahydrofolate + L-Methionine (R00946, EC 2.1.1.13). Catalysed by 5-methyltetrahydrofolate--homocysteine methyltransferase: JK629_08285, metH (JK629_08295).
N-Acetyl-L-glutamate 5-semialdehyde => N-Acetylornithine. N-Acetylornithine + 2-Oxoglutarate <=> N-Acetyl-L-glutamate 5-semialdehyde + L-Glutamate (R02283, EC 2.6.1.11). Catalysed by acetylornithine/N-succinyldiaminopimelate aminotransferase: JK629_00245.
L-Threonine => 2-Oxobutanoate. L-Threonine <=> 2-Oxobutanoate + Ammonia (R00996, EC 4.3.1.19). Catalysed by threonine dehydratase: JK629_08290.
L-Methionine => S-Adenosyl-L-methionine. Orthophosphate + Diphosphate + S-Adenosyl-L-methionine <=> ATP + L-Methionine + H2O (R00177, EC 2.5.1.6). Catalysed by S-adenosylmethionine synthetase: JK629_08265.
Chorismate <=> Prephenate (R01715, EC 5.4.99.5). Catalysed by chorismate mutase: JK629_08330.
Phenylpyruvate => L-Phenylalanine. L-Phenylalanine + 2-Oxoglutarate <=> Phenylpyruvate + L-Glutamate (R00694, EC 2.6.1.1, 2.6.1.9). Catalysed by aspartate aminotransferase: JK629_01245, JK629_01575; histidinol-phosphate aminotransferase: hisC.
3-(4-Hydroxyphenyl)pyruvate => L-Tyrosine. L-Tyrosine + 2-Oxoglutarate <=> 3-(4-Hydroxyphenyl)pyruvate + L-Glutamate (R00734, EC 2.6.1.1, 2.6.1.9). Catalysed by aspartate aminotransferase: JK629_01245, JK629_01575; histidinol-phosphate aminotransferase: hisC.
D-Ribose 5-phosphate => 5-Phospho-alpha-D-ribose 1-diphosphate. ATP + D-Ribose 5-phosphate <=> AMP + 5-Phospho-alpha-D-ribose 1-diphosphate (R01049, EC 2.7.6.1). Catalysed by ribose-phosphate pyrophosphokinase: JK629_05880, JK629_07165.
Pyruvate => Oxaloacetate. ATP + Pyruvate + HCO3- <=> ADP + Orthophosphate + Oxaloacetate (R00344, EC 6.4.1.1). Catalysed by pyruvate carboxylase subunit A: accC (JK629_10465).
L-Aspartate <=> Oxaloacetate. L-Aspartate + 2-Oxoglutarate <=> Oxaloacetate + L-Glutamate (R00355, EC 2.6.1.1). Catalysed by aspartate aminotransferase: JK629_01245, JK629_01575.
L-Aspartate => L-Asparagine. ATP + L-Aspartate + L-Glutamine + H2O <=> AMP + Diphosphate + L-Asparagine + L-Glutamate (R00578, EC 6.3.5.4). Catalysed by asparagine synthase (glutamine-hydrolysing): JK629_00490, asnB (JK629_11325).
L-Glutamate => L-Glutamine. ATP + L-Glutamate + Ammonia <=> ADP + Orthophosphate + L-Glutamine (R00253, EC 6.3.1.2). Catalysed by glutamine synthetase: JK629_01070.
L-Threonine <=> Glycine. L-Threonine <=> Glycine + Acetaldehyde (R00751, EC 4.1.2.48). Catalysed by threonine aldolase: JK629_13665.
Glycine <=> L-Serine. 5,10-Methylenetetrahydrofolate + Glycine + H2O <=> Tetrahydrofolate + L-Serine (R00945, EC 2.1.2.1). Catalysed by glycine hydroxymethyltransferase: JK629_15175.
L-Serine => Pyruvate. L-Serine <=> Pyruvate + Ammonia (R00220, EC 4.3.1.17, 4.3.1.19). Catalysed by L-serine dehydratase: JK629_11230; threonine dehydratase: JK629_08290.
L-Phenylalanine => L-Tyrosine. Tetrahydrobiopterin + L-Phenylalanine + Oxygen <=> Dihydrobiopterin + L-Tyrosine + H2O (R01795, EC 1.14.16.1). Catalysed by phenylalanine-4-hydroxylase: JK629_08060.
L-Histidinol => L-Histidine. L-Histidinol + 2 NAD+ + H2O <=> L-Histidine + 2 NADH + 2 H+ (R01158, EC 1.1.1.23). Catalysed by histidinol dehydrogenase: hisD.
L-Leucine <=> 4-Methyl-2-oxopentanoate. L-Leucine + 2-Oxoglutarate <=> 4-Methyl-2-oxopentanoate + L-Glutamate (R01090, EC 2.6.1.42). Catalysed by branched-chain amino acid aminotransferase: JK629_00935, JK629_03735, JK629_14815.

Modules complete in this genome
Tryptophan biosynthesis, chorismate => tryptophan (M00023)
Histidine biosynthesis, PRPP => histidine (M00026)
Citrate cycle, first carbon oxidation, oxaloacetate => 2-oxoglutarate (M00010)
Glycolysis, core module involving three-carbon compounds (M00002)
PRPP biosynthesis, ribose-5P => PRPP (M00005)
Pentose phosphate pathway, non-oxidative phase, fructose-6P => ribose-5P (M00007)
